iUL909 (iAMB-RWTH-Aachen/Opol-GSMM): Tyrosine metabolism
Organism: an organism or community that the file does not name
7 reactions and 5 genes.
The model file names no subsystems; reactions are grouped by the subsystem or pathway that their identifiers have in BiGG, VMH, KEGG or MetaCyc, so a group may be only a fragment of its pathway.

reaction | equation | compartment | EC | gene rule | PMID
TYRTAim: Tyrosine transaminase  irreversible  mitochondrial | 3-(4-Hydroxyphenyl)pyruvate + L-Glutamate → 2-Oxoglutarate + L-Tyrosine | mitochondrion | 2.6.1.1 | OGAPODRAFT_15884 | -
MAOX: Methylamine:oxygen oxidoreductase (deaminating) (copper-containing) | H2O + Methylamine + Oxygen → Formaldehyde + H2O2 + Ammonium | cytosol | 1.4.3.21 | OGAPODRAFT_86266 | -
34HPPOR: 4 Hydroxyphenylpyruvateoxygen oxidoreductase | 3-(4-Hydroxyphenyl)pyruvate + Oxygen → CO2 + Homogentisate | cytosol | 1.13.11.27 | OGAPODRAFT_15634 | -
HGNTOR: Homogentisateoxygen 1 2 oxidoreductase  decyclizing | Homogentisate + Oxygen → 4-Maleylacetoacetate + H+ | cytosol | 1.13.11.5 | - | -
MACACI: Maleylacetoacetate isomerase | 4-Maleylacetoacetate → 4-Fumarylacetoacetate | cytosol | 5.2.1.2 | - | -
FUMAC: Fumarylacetoacetase | 4-Fumarylacetoacetate + H2O → Acetoacetate + Fumarate + H+ | cytosol | 3.7.1.2 | OGAPODRAFT_50808 | -
SFGTH | S-Formylglutathione + H2O ⇌ Formate + Reduced glutathione + H+ | cytosol | 3.1.2.12 | OGAPODRAFT_16581 | -

Genes: OGAPODRAFT_15884, OGAPODRAFT_86266, OGAPODRAFT_15634, OGAPODRAFT_50808, OGAPODRAFT_16581